Cardiolipin Biosynthesis CL(a-13:0/i-22:0/i-24:0/a-15:0) (SMP0048784, PW049692)

Organism: Homo sapiens
Category: Disease

Summary
Cardiolipin (CL) is an important component of the inner mitochondrial membrane where it constitutes about 20% of the total lipid composition. It is essential for the optimal function of numerous enzymes that are involved in mitochondrial energy metabolism. (Wikipedia) Cardiolipin biosynthesis occurs mainly in the mitochondria, but there also exists an alternative synthesis route for CDP-diacylglycerol that takes place in the endoplasmic reticulum. This second route may supplement this pathway. All membrane-localized enzymes are coloured dark green in the image. First, dihydroxyacetone phosphate (or glycerone phosphate) from glycolysis is used by the cytosolic enzyme glycerol-3-phosphate dehydrogenase [NAD(+)] to synthesize sn-glycerol 3-phosphate. Second, the mitochondrial outer membrane enzyme glycerol-3-phosphate acyltransferase esterifies an acyl-group to the sn-1 position of sn-glycerol 3-phosphate to form 1-acyl-sn-glycerol 3-phosphate (lysophosphatidic acid or LPA). Third, the enzyme 1-acyl-sn-glycerol-3-phosphate acyltransferase converts LPA into phosphatidic acid (PA or 1,2-diacyl-sn-glycerol 3-phosphate) by esterifying an acyl-group to the sn-2 position of the glycerol backbone. PA is then transferred to the inner mitochondrial membrane to continue cardiolipin synthesis. Fourth, magnesium-dependent phosphatidate cytidylyltransferase catalyzes the conversion of PA into CDP-diacylglycerol. Fifth, CDP-diacylglycerol--glycerol-3-phosphate 3-phosphatidyltransferase synthesizes phosphatidylglycerophosphate (PGP). Sixth, phosphatidylglycerophosphatase and protein-tyrosine phosphatase dephosphorylates PGP to form phosphatidylglycerol (PG). Last, cardiolipin synthase catalyzes the synthesis of cardiolipin by transferring a phosphatidyl group from a second CDP-diacylglycerol to PG. It requires a divalent metal cation cofactor. Newly synthesized cardiolipins undergo remodeling, a process carried out by the enzyme tafazzin. A mutated tafazzin gene disrupts this post-synthetic remodeling and causes Barth syndrome (BTHS), an X-linked human disease (PMID: 16973164). BTHS patients seem to lack acyl specificity and consequently, many potential cardiolipin species can exist (PMID: 16226238).

Reactions and transport
1. NADH + Dihydroxyacetone phosphate + Hydrogen Ion => NAD + Glycerol 3-phosphate; catalyst: Glycerol-3-phosphate dehydrogenase [NAD(+)], cytoplasmic (GPD1)
2. Anteisotridecanoyl-CoA + Glycerol 3-phosphate => Coenzyme A + LPA(a-13:0/0:0); catalyst: Glycerol-3-phosphate acyltransferase 1, mitochondrial (GPAM)
3. LPA(a-13:0/0:0) + Isodocosanoyl-CoA => Coenzyme A + PA(a-13:0/i-22:0); catalyst: 1-acyl-sn-glycerol-3-phosphate acyltransferase epsilon (AGPAT5)
4. Cytidine triphosphate + PA(a-13:0/i-22:0) => CDP-DG(a-13:0/i-22:0) + Pyrophosphate; catalyst: Phosphatidate cytidylyltransferase 2 (CDS2); EC 2.7.7.41
5. CDP-DG(a-13:0/i-22:0) + Glycerol 3-phosphate => PGP(a-13:0/i-22:0) + Cytidine monophosphate; catalyst: CDP-diacylglycerol--glycerol-3-phosphate 3-phosphatidyltransferase, mitochondrial (PGS1); EC 2.7.8.5
6. PGP(a-13:0/i-22:0) + Water => PG(a-13:0/i-22:0) + Phosphate; catalyst: Phosphatidylglycerophosphatase and protein-tyrosine phosphatase 1 (PTPMT1)
7. CDP-DG(i-24:0/a-15:0) + PG(a-13:0/i-22:0) => Cytidine monophosphate + CL(a-13:0/i-22:0/i-24:0/a-15:0); catalyst: Cardiolipin synthase (CRLS1)

Linked pathways
Glycolysis via Dihydroxyacetone phosphate

Proteins
Phosphatidate cytidylyltransferase 2 (CDS2, O95674); Cardiolipin synthase (CRLS1, Q9UJA2); CDP-diacylglycerol--glycerol-3-phosphate 3-phosphatidyltransferase, mitochondrial (PGS1, Q32NB8); Glycerol-3-phosphate acyltransferase 1, mitochondrial (GPAM, Q9HCL2); Glycerol-3-phosphate dehydrogenase [NAD(+)], cytoplasmic (GPD1, P21695); Phosphatidylglycerophosphatase and protein-tyrosine phosphatase 1 (PTPMT1, Q8WUK0); 1-acyl-sn-glycerol-3-phosphate acyltransferase epsilon (AGPAT5, Q9NUQ2)

Metabolites
Anteisotridecanoyl-CoA; CDP-DG(a-13:0/i-22:0); CDP-DG(i-24:0/a-15:0); CL(a-13:0/i-22:0/i-24:0/a-15:0); Coenzyme A; Cytidine monophosphate; Cytidine triphosphate; Dihydroxyacetone phosphate; Glycerol 3-phosphate; Hydrogen Ion; Isodocosanoyl-CoA; LPA(a-13:0/0:0); NAD; NADH; PA(a-13:0/i-22:0); PG(a-13:0/i-22:0); PGP(a-13:0/i-22:0); Phosphate; Pyrophosphate; Water

References
PMID 16678169, PMID 21173190, PMID 22409430, PMID 18238778, PMID 16460752, PMID 24549054, PMID 7772607, PMID 14702039, PMID 17974005